Isoprenoid Biosynthesis; Archaeal Lipids in an organism or community that the file does not name
Subsystem of 2016_01_15_wt_biomass_reduction (marichards/methanococcus), a genome-scale metabolic model of an organism or community that the file does not name. It holds 7 reactions and 6 genes.

1. (S)-3-Hydroxy-3-methylglutaryl-CoA acetoacetyl-CoA-lyase (rxn01454[c0]), EC 2.3.3.10, 4.1.3.5
   Acetyl-CoA + H2O + Acetoacetyl-CoA => H+ + CoA + HMG-CoA  (cytosol)
   Genes: mmp1211

2. (R)-Mevalonate:NADP+ oxidoreductase (CoA acylating) (rxn01501[c0]), EC 1.1.1.34
   2 H+ + 2 NADPH + HMG-CoA => CoA + 2 NADP + Mevalonic acid  (cytosol)
   Genes: mmp0087

3. ATP:(R)-mevalonate 5-phosphotransferase (rxn01607[c0]), EC 2.7.1.36
   ATP + Mevalonic acid <=> ADP + 5-phosphomevalonate  (cytosol)
   Genes: mmp1335

4. 5-diphosphomevalonate carboxylase (rxn13772[c0]), EC 4.1.1.33
   5-phosphomevalonate <=> CO2 + Isopentenyl phosphate  (cytosol)

5. Isopentenyl phosphate kinase (IPk)
   Phosphate + Isopentenyl phosphate <=> Isopentenyldiphosphate  (cytosol)
   Genes: mmp1645

6. Isopentenyl-diphosphate delta3-delta2-isomerase (rxn00830[c0]), EC 5.3.3.2
   Isopentenyldiphosphate <=> DMAPP  (cytosol)
   Genes: mmp0043

7. sn-Glycerol-3-phosphate:NAD+ 2-oxidoreductase (rxn00611[c0]), EC 1.1.1.8, 1.1.1.94, 1.1.1.261
   H+ + NADH + Glycerone-phosphate <=> NAD + Glycerol-3-phosphate  (cytosol)
   Genes: mmp0225